M_xanthus_V5_efflux_P_E_coli_1-3 (BondonMickael/M_xanthus-E_coli-Predation): Histidine metabolism
Organism: an organism or community that the file does not name
14 reactions and 14 genes.
The model file names no subsystems; reactions are grouped by the subsystem or pathway that their identifiers have in BiGG, VMH, KEGG or MetaCyc, so a group may be only a fragment of its pathway.

reaction | equation | compartment | EC | gene rule | PMID
5-Amino-2-oxopentanoate:2-oxoglutarate aminotransferase | 2-Oxoglutarate + L-histidinol-phosphate <-> L-Glutamate + imidazole acetol-phosphate | cytosol | 2.6.1.9 | MXAN_4038 and MXAN_4228 | -
Imidazole-glycerol-3-phosphate synthase | AICAR + D-erythro-imidazol-glycerol-phosphate + L-Glutamate + 2 H+ <-> L-Glutamine + phosphoribulosylformimino-AICAR-phosphate | cytosol | 2.4.2.-, 4.3.2.10, 4.1.3.- | MXAN_4224 and MXAN_4227 | -
N-(5'-Phospho-D-ribosylformimino)-5-amino-1- (5''-phospho-D-ribosyl)-4-imidazolecarboxamide ketol-isomerase [c] | H+ + phosphoribosylformiminoaicar-phosphate <-> phosphoribulosylformimino-AICAR-phosphate | cytosol | 5.3.1.16 | MXAN_4226 | -
1-(5-phospho-D-ribosyl)-ATP:diphosphate phospho-alpha-D-ribosyl-transferase [c] | PPi + Phosphoribosyl-ATP <-> ATP + PRPP | cytosol | 2.4.2.17 | MXAN_4230 or MXAN_4230 | -
L-Histidinol-phosphate phosphohydrolase | H2O + L-histidinol-phosphate -> L-Histidinol + Phosphate | cytosol | 3.1.3.15 | MXAN_4223 | -
L-Histidinol:NAD+ oxidoreductase | L-Histidinol + NAD <-> L-Histidinal + H+ + NADH | cytosol | 1.1.1.23 | MXAN_4229 | -
L-Histidinal:NAD+ oxidoreductase | L-Histidinal + H2O + NAD -> 2 H+ + L-Histidine + NADH | cytosol | 1.1.1.23 | MXAN_4229 | -
L-histidine ammonia-lyase (urocanate-forming) [c] | L-Histidine -> NH3 + Urocanate | cytosol | 4.3.1.3 | MXAN_3465 | -
4,5-Dihydro-4-oxo-5-imidazolepropanoate hydro-lyase | 4-Imidazolone-5-propanoate + H+ <-> H2O + Urocanate | cytosol | 4.2.1.49 | MXAN_4343 | -
4-imidazolone-5-propanoate amidohydrolase | 4-Imidazolone-5-propanoate + H2O + H+ -> N-Formimino-L-glutamate | cytosol | 3.5.2.7 | MXAN_4345 | -
N-Formimino-L-glutamate iminohydrolase | N-Formimino-L-glutamate + H2O <-> N-Formyl-L-glutamate + NH3 | cytosol | 3.5.3.13 | MXAN_1010 | -
Phosphoribosyl-ATP pyrophosphohydrolase | H2O + Phosphoribosyl-ATP -> 2 H+ + PPi + Phosphoribosyl-AMP | cytosol | 3.6.1.31 | MXAN_4222 | -
1-(5-phospho-D-ribosyl)-AMP 1,6-hydrolase | H2O + Phosphoribosyl-AMP <-> phosphoribosylformiminoaicar-phosphate | cytosol | 3.5.4.19 | MXAN_4222 | -
D-erythro-1-(Imidazol-4-yl)glycerol 3-phosphate hydro-lyase | D-erythro-imidazol-glycerol-phosphate -> H2O + imidazole acetol-phosphate | cytosol | 4.2.1.19 | MXAN_4225 | -